Anthocyanin biosynthesis in Paracoccus denitrificans
Subsystem of Paracoccus_newNamespaces_cFBA (Riemer1818/cattlelyst_models_2021), a genome-scale metabolic model of Paracoccus denitrificans. It holds 6 reactions and 1 gene.
The model file names no subsystems; reactions are grouped by the subsystem or pathway that their identifiers have in BiGG, VMH, KEGG or MetaCyc, so a group may be only a fragment of its pathway.

1. hydroxycinnamoyl CoA anthocyanidin 3 5 diglucoside 5 O glucoside 6 O hydroxycinnamoyltransferase, EC 2.3.1.153
   4-Coumaroyl-CoA + Pelargonin ⇌ CoA + Pelargonidin 3-O-beta-D-glucoside 5-O-(6-coumaroyl-beta-D-glucoside)  (cytosol)
   Genes: fig|266.10.peg.4164

2. hydroxycinnamoyl CoA anthocyanidin 3 5 diglucoside 5 O glucoside 6 O hydroxycinnamoyltransferase, EC 2.3.1.153
   Caffeoyl-CoA + Cyanin ⇌ CoA + Cyanidin 3-glucoside 5-caffeoylglucoside  (cytosol)
   Genes: fig|266.10.peg.4164

3. hydroxycinnamoyl CoA anthocyanidin 3 5 diglucoside 5 O glucoside 6 O hydroxycinnamoyltransferase, EC 2.3.1.153
   Caffeoyl-CoA + Delphin ⇌ CoA + Delphinidin 3-glucoside 5-caffoyl-glucoside  (cytosol)
   Genes: fig|266.10.peg.4164

4. hydroxycinnamoyl CoA anthocyanidin 3 5 diglucoside 5 O glucoside 6 O hydroxycinnamoyltransferase, EC 2.3.1.153
   4-Coumaroyl-CoA + Delphin ⇌ CoA + Delphinidin 3-O-beta-D-glucoside 5-O-(6-coumaroyl-beta-D-glucoside)  (cytosol)
   Genes: fig|266.10.peg.4164

5. hydroxycinnamoyl CoA anthocyanidin 3 5 diglucoside 5 O glucoside 6 O hydroxycinnamoyltransferase, EC 2.3.1.153
   Pelargonin + Caffeoyl-CoA ⇌ CoA + Pelargonidin 3-glucoside 5-caffeoylglucoside  (cytosol)
   Genes: fig|266.10.peg.4164

6. hydroxycinnamoyl CoA anthocyanidin 3 5 diglucoside 5 O glucoside 6 O hydroxycinnamoyltransferase, EC 2.3.1.153
   4-Coumaroyl-CoA + Cyanin ⇌ CoA + Cyanidin 3-O-beta-D-glucoside 5-O-(6-coumaroyl-beta-D-glucoside)  (cytosol)
   Genes: fig|266.10.peg.4164